Recon4_BRCA (SysBioChalmers/EnzymeConstrained_humanModels): genome-scale metabolic model of Homo sapiens
File Recon4_BRCA.mat in the GitHub repository SysBioChalmers/EnzymeConstrained_humanModels.
Automatically generated model for BRCA

The model has 8669 reactions, 6419 metabolites and 3087 genes. Metabolites by compartment: cytosol 2432, extracellular 995, mitochondria 809, endoplasmic reticulum 729, peroxisome 417, lysosome 344, boundary 293, Golgi apparatus 285, nucleus 114, inner mitochondria 1.

Subsystems (reactions, genes):
- Transport, extracellular: 2163, 352
- Fatty acid oxidation: 417, 67
- Exchange reactions: 298, 0
- Transport, mitochondrial: 259, 84
- Drug metabolism: 201, 50
- Glycerophospholipid metabolism: 160, 119
- Leukotriene metabolism: 147, 198
- Exchange/demand reaction: 142, 15
- Carnitine shuttle (endoplasmic reticular): 131, 7
- Bile acid biosynthesis: 130, 88
- Sphingolipid metabolism: 128, 133
- Formation and hydrolysis of cholesterol esters: 125, 4
- Nucleotide metabolism: 111, 114
- Arachidonic acid metabolism: 109, 102
- Carnitine shuttle (mitochondrial): 109, 8
- Cholesterol metabolism: 103, 32
- Phenylalanine, tyrosine and tryptophan biosynthesis: 101, 128
- Transport, lysosomal: 94, 19
- Purine metabolism: 93, 134
- Arginine and proline metabolism: 85, 58
- Keratan sulfate degradation: 76, 13
- Metabolism of xenobiotics by cytochrome P450: 76, 95
- Glycerolipid metabolism: 74, 68
- Transport, peroxisomal: 74, 31
- Transport, endoplasmic reticular: 73, 31
- N-glycan metabolism: 70, 69
- Omega-3 fatty acid metabolism: 69, 49
- Steroid metabolism: 69, 87
- Folate metabolism: 68, 22
- Fatty acid activation (cytosolic): 67, 16
- Miscellaneous: 65, 80
- Bile acid synthesis: 65, 30
- Pyrimidine metabolism: 64, 73
- Inositol phosphate metabolism: 63, 104
- Acyl-CoA hydrolysis: 61, 8
- Fatty acid synthesis: 61, 12
- Beta oxidation of even-chain fatty acids (mitochondrial): 59, 12
- Keratan sulfate biosynthesis: 59, 22
- Estrogen metabolism: 58, 66
- Retinol metabolism: 58, 97
- Fatty acid activation (endoplasmic reticular): 55, 10
- Carnitine shuttle (cytosolic): 55, 3
- Omega-6 fatty acid metabolism: 53, 39
- Glycine, serine and threonine metabolism: 52, 49
- Tyrosine metabolism: 46, 44
- Beta oxidation of even-chain fatty acids (peroxisomal): 46, 6
- Blood group biosynthesis: 46, 16
- Valine, leucine, and isoleucine metabolism: 44, 46
- Chondroitin / heparan sulfate biosynthesis: 43, 43
- Tricarboxylic acid cycle and glyoxylate/dicarboxylate metabolism: 41, 53
- Chondroitin sulfate degradation: 40, 17
- Glycolysis / Gluconeogenesis: 39, 77
- Vitamin E metabolism: 39, 53
- Starch and sucrose metabolism: 38, 28
- Beta oxidation of unsaturated fatty acids (n-9) (peroxisomal): 38, 8
- Glycosphingolipid biosynthesis-lacto and neolacto series: 38, 24
- N-glycan synthesis: 38, 17
- Alanine, aspartate and glutamate metabolism: 36, 36
- Beta oxidation of odd-chain fatty acids (mitochondrial): 36, 11
- Glycosphingolipid biosynthesis-ganglio series: 34, 23
- Pyruvate metabolism: 33, 42
- Cysteine and methionine metabolism: 33, 43
- Bile acid recycling: 33, 15
- Transport, nuclear: 32, 78
- Lysine metabolism: 30, 55
- Fatty acid biosynthesis (even-chain): 30, 5
- prostaglandin biosynthesis: 30, 39
- Fatty acid biosynthesis (odd-chain): 29, 1
- Androgen metabolism: 29, 22
- Heparan sulfate degradation: 29, 13
- Pentose phosphate pathway: 28, 28
- Eicosanoid metabolism: 28, 34
- Glycosylphosphatidylinositol (GPI)-anchor biosynthesis: 28, 23
- Cholesterol biosynthesis 1 (Bloch pathway): 27, 20
- Nicotinate and nicotinamide metabolism: 27, 47
- Amino sugar and nucleotide sugar metabolism: 26, 30
- Linoleate metabolism: 26, 58
- Transport, Golgi apparatus: 26, 20
- Beta oxidation of unsaturated fatty acids (n-7) (mitochondrial): 25, 19
- Biopterin metabolism: 25, 10
- Vitamin D metabolism: 25, 10
- Fatty acid biosynthesis (unsaturated): 24, 15
- Beta oxidation of poly-unsaturated fatty acids (mitochondrial): 22, 10
- Galactose metabolism: 21, 27
- Beta oxidation of unsaturated fatty acids (n-9) (mitochondrial): 21, 13
- Aminoacyl-tRNA biosynthesis: 20, 38
- Fatty acid elongation (even-chain): 20, 15
- Acylglycerides metabolism: 20, 35
- Beta oxidation of phytanic acid (peroxisomal): 20, 18
- Glycosphingolipid metabolism: 20, 75
- Beta oxidation of di-unsaturated fatty acids (n-6) (peroxisomal): 19, 10
- Beta oxidation of di-unsaturated fatty acids (n-6) (mitochondrial): 19, 15
- Isolated: 19, 466
- Porphyrin metabolism: 18, 21
- Glutathione metabolism: 17, 31
- Pantothenate and CoA biosynthesis: 17, 15
- Pool reactions: 17, 19
- Propanoate metabolism: 16, 41
- Histidine metabolism: 16, 47
- Terpenoid backbone biosynthesis: 16, 13
- Cholesterol biosynthesis 3  (Kandustch-Russell pathway): 16, 9
- Phosphatidylinositol phosphate metabolism: 16, 17
- Other amino acid: 15, 25
- Oxidative phosphorylation: 15, 254
- Tryptophan metabolism: 14, 20
- O-glycan metabolism: 14, 32
- Biotin metabolism: 14, 3
- Fructose and mannose metabolism: 13, 26
- Beta oxidation of branched-chain fatty acids (mitochondrial): 13, 9
- Blood group synthesis: 13, 5
- Fatty acid elongation (odd-chain): 12, 15
- Fatty acid desaturation (even-chain): 12, 6
- Serotonin and melatonin biosynthesis: 12, 28
- beta-Alanine metabolism: 11, 17
- Vitamin B6 metabolism: 11, 7
- Glycosphingolipid biosynthesis-globo series: 10, 12
- Glucocorticoid biosynthesis: 10, 8
- Pentose and glucuronate interconversions: 9, 11
- Ether lipid metabolism: 9, 41
- Transport, golgi apparatus: 9, 3
- Butanoate metabolism: 8, 19
- Protein degradation: 8, 20
- Fatty acid transfer reactions: 8, 11
- Triacylglycerol synthesis: 8, 21
- ROS detoxification: 7, 4
- Lipoic acid metabolism: 7, 4
- Ubiquinone synthesis: 7, 3
- Protein modification: 6, 201
- Sulfur metabolism: 6, 7
- Carnitine shuttle (peroxisomal): 6, 7
- Artificial reactions: 6, 0
- Riboflavin metabolism: 5, 13
- Pyrimidine catabolism: 5, 6
- Protein assembly: 4, 1
- C5-branched dibasic acid metabolism: 4, 3
- Cholesterol biosynthesis 2: 4, 3
- Thiamine metabolism: 4, 3
- Vitamin B12 metabolism: 4, 2
- Vitamin A metabolism: 4, 9
- Tetrahydrobiopterin metabolism: 4, 8
- Glycine, serine, alanine, and threonine metabolism: 4, 1
- Fructose and Mannose metabolism: 3, 11
- Ascorbate and aldarate metabolism: 3, 7
- Transport, lysosome to ER: 3, 0
- Urea cycle: 3, 6
- Methionine and cysteine metabolism: 3, 5
- Pyrimidine synthesis: 3, 2
- Peptide metabolism: 3, 0
- Fatty acid desaturation (odd-chain): 2, 2
- R group synthesis: 2, 0
- Glycolysis/gluconeogenesis: 2, 3
- Heme synthesis: 2, 2
- Phenylalanine metabolism: 2, 3
- Citric acid cycle: 2, 5
- Androgen and estrogen synthesis and metabolism: 2, 1
- Nitrogen metabolism: 1, 14
- Beta-Alanine metabolism: 1, 3
- Purine synthesis: 1, 1
- Alkaloid synthesis: 1, 1
- Cytochrome metabolism: 1, 1
- Heme degradation: 1, 2
- Glyoxylate and dicarboxylate metabolism: 1, 1
- NAD metabolism: 1, 2
- Purine catabolism: 1, 3
- Glutamate metabolism: 1, 5
- Squalene and cholesterol synthesis: 1, 1
- Vitamin B2 metabolism: 1, 1
- CoA synthesis: 1, 1
- Aminosugar metabolism: 1, 1

Biomass reaction biomass_components: alanine [cytosol] + arginine [cytosol] + asparagine [cytosol] + aspartate [cytosol] + cholesterol [cytosol] + cholesterol-ester pool [endoplasmic reticulum] + CL pool [cytosol] + cysteine [cytosol] + DNA [nucleus] + DNA-5-methylcytosine [nucleus] + glutamate [cytosol] + glutamine [cytosol] + glycine [cytosol] + histidine [cytosol] + isoleucine [cytosol] + leucine [cytosol] + lipid droplet [cytosol] + lysine [cytosol] + methionine [cytosol] + phenylalanine [cytosol] + phosphatidate-LD-TAG pool [cytosol] + PI pool [cytosol] + proline [cytosol] + RNA [cytosol] + serine [cytosol] + SM pool [cytosol] + threonine [cytosol] + tryptophan [cytosol] + tyrosine [cytosol] + valine [cytosol] + glycogen [cytosol] + cofactors and vitamins [cytosol] => biomass [boundary]